Model Exported from COBRA Toolbox (emilpaulitz/PCM): 5'-Deoxyadenosine salvage
Organism: an organism or community that the file does not name
3 reactions and 1 gene.

1. 5'-Deoxyadenosine phosphorylase
   Orthophosphate + 2 H+, proton + 5'-Deoxyadenosine → Adenine + 5-Deoxyribose-1-phosphate  (chloroplast)
   Genes: At5g53850

2. D-5-Deoxyribose 1-phosphate isomerase
   5-Deoxyribose-1-phosphate → 5-Deoxy-D-ribulose 1-phosphate  (chloroplast)
   Genes: At5g53850

3. 5-deoxy-D-ribulose 1-phosphate acetaldehyde-lyase (glycerone-phosphate-forming), EC 4.1.2.62
   5-Deoxy-D-ribulose 1-phosphate ⇌ 2 H+, proton + Dihydroxyacetone phosphate + Acetaldehyde  (chloroplast)
   Genes: At5g53850